Reactions with no subsystem in Komagataella phaffii GS115 (part 45 of 128)
Subsystem of modelPP_Humantransferin (edkerk/pcSecYeastSpecies), a genome-scale metabolic model of Komagataella phaffii GS115. It holds 18083 reactions and 849 genes.

7817. r_PAS_chr1-1_0191_subunit_degradation
   266 H2O + 266 ATP + PAS_chr1-1_0191_subunit → 266 H+ + 266 Phosphate + 8 L-Glutamine + 6 L-Glutamate + 266 ADP + 3 L-Methionine + 22 L-Serine + 17 L-Alanine + 12 L-Aspartate + 13 Glycine + 13 L-Asparagine + 6 L-Arginine + 6 L-Phenylalanine + 15 L-Lysine + 3 L-Tyrosine + 18 L-Threonine + 27 L-Leucine + L-Histidine + 22 L-Valine + 5 L-Proline + 9 L-Isoleucine  (cytoplasm)

7818. r_PAS_chr1-1_0200_subunit_degradation
   553 H2O + 553 ATP + PAS_chr1-1_0200_subunit → 553 H+ + 553 Phosphate + 17 L-Glutamine + 26 L-Glutamate + 553 ADP + 7 L-Methionine + 37 L-Serine + 23 L-Alanine + 25 L-Aspartate + 26 Glycine + 25 L-Asparagine + 18 L-Arginine + 5 L-Tryptophan + 13 L-Phenylalanine + 32 L-Lysine + 18 L-Tyrosine + 18 L-Threonine + 3 L-Cysteine + 50 L-Leucine + 7 L-Histidine + 33 L-Valine + 20 L-Proline + 24 L-Isoleucine  (cytoplasm)

7819. r_PAS_chr1-1_0202_subunit_degradation
   590 H2O + 590 ATP + PAS_chr1-1_0202_subunit → 590 H+ + 590 Phosphate + 18 L-Glutamine + 29 L-Glutamate + 590 ADP + 12 L-Methionine + 35 L-Serine + 26 L-Alanine + 31 L-Aspartate + 23 Glycine + 24 L-Asparagine + 24 L-Arginine + 4 L-Tryptophan + 16 L-Phenylalanine + 21 L-Lysine + 21 L-Tyrosine + 22 L-Threonine + 4 L-Cysteine + 45 L-Leucine + 17 L-Histidine + 26 L-Valine + 26 L-Proline + 31 L-Isoleucine  (cytoplasm)

7820. r_PAS_chr1-1_0212_subunit_degradation
   481 H2O + 481 ATP + PAS_chr1-1_0212_subunit → 481 H+ + 481 Phosphate + 12 L-Glutamine + 13 L-Glutamate + 481 ADP + 7 L-Methionine + 41 L-Serine + 16 L-Alanine + 19 L-Aspartate + 26 Glycine + 15 L-Asparagine + 11 L-Arginine + L-Tryptophan + 19 L-Phenylalanine + 27 L-Lysine + 13 L-Tyrosine + 20 L-Threonine + 4 L-Cysteine + 47 L-Leucine + 12 L-Histidine + 23 L-Valine + 23 L-Proline + 22 L-Isoleucine  (cytoplasm)

7821. r_PAS_chr1-1_0215_SP_degradation
   26 H2O + 26 ATP + PAS_chr1-1_0215_sp → 26 H+ + 26 Phosphate + 26 ADP + L-Methionine + 2 L-Serine + 2 L-Alanine + 2 L-Asparagine + 2 L-Arginine + L-Phenylalanine + 4 L-Leucine + 3 L-Valine + 3 L-Isoleucine  (cytoplasm)

7822. r_PAS_chr1-1_0220_SP_degradation
   27 H2O + 27 ATP + PAS_chr1-1_0220_sp → 27 H+ + 27 Phosphate + L-Glutamate + 27 ADP + L-Methionine + 4 L-Serine + L-Alanine + 3 L-Aspartate + Glycine + 3 L-Asparagine + L-Tryptophan + L-Phenylalanine + L-Tyrosine + L-Threonine + L-Cysteine + L-Proline + L-Isoleucine  (cytoplasm)

7823. r_PAS_chr1-1_0221_subunit_degradation
   733 H2O + 733 ATP + PAS_chr1-1_0221_subunit → 733 H+ + 733 Phosphate + 13 L-Glutamine + 27 L-Glutamate + 733 ADP + 11 L-Methionine + 54 L-Serine + 29 L-Alanine + 17 L-Aspartate + 44 Glycine + 20 L-Asparagine + 18 L-Arginine + 8 L-Tryptophan + 45 L-Phenylalanine + 21 L-Lysine + 23 L-Tyrosine + 17 L-Threonine + 3 L-Cysteine + 70 L-Leucine + 10 L-Histidine + 48 L-Valine + 28 L-Proline + 59 L-Isoleucine  (cytoplasm)

7824. r_PAS_chr1-1_0233_subunit_degradation
   568 H2O + 568 ATP + PAS_chr1-1_0233_subunit → 568 H+ + 568 Phosphate + 17 L-Glutamine + 23 L-Glutamate + 568 ADP + 12 L-Methionine + 28 L-Serine + 31 L-Alanine + 30 L-Aspartate + 35 Glycine + 16 L-Asparagine + 19 L-Arginine + 5 L-Tryptophan + 17 L-Phenylalanine + 35 L-Lysine + 14 L-Tyrosine + 30 L-Threonine + L-Cysteine + 38 L-Leucine + 8 L-Histidine + 30 L-Valine + 15 L-Proline + 34 L-Isoleucine  (cytoplasm)

7825. r_PAS_chr1-1_0241_subunit_degradation
   657 H2O + 657 ATP + PAS_chr1-1_0241_subunit → 657 H+ + 657 Phosphate + 12 L-Glutamine + 36 L-Glutamate + 657 ADP + 7 L-Methionine + 39 L-Serine + 26 L-Alanine + 27 L-Aspartate + 24 Glycine + 26 L-Asparagine + 26 L-Arginine + 5 L-Tryptophan + 25 L-Phenylalanine + 44 L-Lysine + 18 L-Tyrosine + 27 L-Threonine + 4 L-Cysteine + 59 L-Leucine + 15 L-Histidine + 31 L-Valine + 28 L-Proline + 28 L-Isoleucine  (cytoplasm)

7826. r_PAS_chr1-1_0243_subunit_degradation
   356 H2O + 356 ATP + PAS_chr1-1_0243_subunit → 356 H+ + 356 Phosphate + 17 L-Glutamine + 17 L-Glutamate + 356 ADP + 5 L-Methionine + 28 L-Serine + 5 L-Alanine + 9 L-Aspartate + 20 Glycine + 15 L-Asparagine + 10 L-Arginine + L-Tryptophan + 9 L-Phenylalanine + 18 L-Lysine + 9 L-Tyrosine + 21 L-Threonine + 6 L-Cysteine + 29 L-Leucine + 8 L-Histidine + 15 L-Valine + 12 L-Proline + 21 L-Isoleucine  (cytoplasm)

7827. r_PAS_chr1-1_0259_subunit_degradation
   262 H2O + 262 ATP + PAS_chr1-1_0259_subunit → 262 H+ + 262 Phosphate + 5 L-Glutamine + 22 L-Glutamate + 262 ADP + 5 L-Methionine + 5 L-Serine + 8 L-Alanine + 34 L-Aspartate + 7 Glycine + 21 L-Asparagine + 6 L-Arginine + 11 L-Phenylalanine + 25 L-Lysine + 10 L-Tyrosine + L-Threonine + 18 L-Leucine + L-Histidine + 10 L-Valine + 7 L-Proline + 7 L-Isoleucine  (cytoplasm)

7828. r_PAS_chr1-1_0266_subunit_degradation
   1283 H2O + 1283 ATP + PAS_chr1-1_0266_subunit → 1283 H+ + 1283 Phosphate + 31 L-Glutamine + 55 L-Glutamate + 1283 ADP + 27 L-Methionine + 100 L-Serine + 59 L-Alanine + 33 L-Aspartate + 72 Glycine + 43 L-Asparagine + 39 L-Arginine + 11 L-Tryptophan + 61 L-Phenylalanine + 33 L-Lysine + 36 L-Tyrosine + 45 L-Threonine + 9 L-Cysteine + 106 L-Leucine + 30 L-Histidine + 86 L-Valine + 42 L-Proline + 70 L-Isoleucine  (cytoplasm)

7829. r_PAS_chr1-1_0286_SP_degradation
   27 H2O + 27 ATP + PAS_chr1-1_0286_sp → 27 H+ + 27 Phosphate + 3 L-Glutamine + L-Glutamate + 27 ADP + L-Methionine + L-Serine + L-Alanine + Glycine + L-Arginine + L-Phenylalanine + L-Tyrosine + 4 L-Threonine + 2 L-Histidine + 2 L-Proline + 2 L-Isoleucine  (cytoplasm)

7830. r_PAS_chr1-1_0287_SP_degradation
   27 H2O + 27 ATP + PAS_chr1-1_0287_sp → 27 H+ + 27 Phosphate + 3 L-Glutamate + 27 ADP + L-Methionine + 3 L-Serine + L-Alanine + 2 L-Aspartate + 2 L-Asparagine + L-Arginine + L-Phenylalanine + L-Lysine + 3 L-Threonine + L-Histidine + 2 L-Valine  (cytoplasm)

7831. r_PAS_chr1-1_0315_subunit_degradation
   109 H2O + 109 ATP + PAS_chr1-1_0315_subunit → 109 H+ + 109 Phosphate + 8 L-Glutamine + 9 L-Glutamate + 109 ADP + 2 L-Methionine + 4 L-Serine + 8 L-Alanine + 3 L-Aspartate + 4 Glycine + 5 L-Asparagine + 6 L-Arginine + 4 L-Phenylalanine + 11 L-Lysine + 2 L-Tyrosine + 5 L-Threonine + 6 L-Leucine + 2 L-Histidine + L-Valine + L-Proline + 4 L-Isoleucine  (cytoplasm)

7832. r_PAS_chr1-1_0319_subunit_degradation
   458 H2O + 458 ATP + PAS_chr1-1_0319_subunit → 458 H+ + 458 Phosphate + 10 L-Glutamine + 23 L-Glutamate + 458 ADP + 9 L-Methionine + 29 L-Serine + 30 L-Alanine + 21 L-Aspartate + 27 Glycine + 19 L-Asparagine + 12 L-Arginine + 4 L-Tryptophan + 17 L-Phenylalanine + 27 L-Lysine + 12 L-Tyrosine + 17 L-Threonine + 3 L-Cysteine + 26 L-Leucine + 10 L-Histidine + 24 L-Valine + 15 L-Proline + 19 L-Isoleucine  (cytoplasm)

7833. r_PAS_chr1-1_0322_subunit_degradation
   165 H2O + 165 ATP + PAS_chr1-1_0322_subunit → 165 H+ + 165 Phosphate + 3 L-Glutamine + 11 L-Glutamate + 165 ADP + 3 L-Methionine + 7 L-Serine + 15 L-Alanine + 6 L-Aspartate + 3 Glycine + 4 L-Asparagine + 6 L-Arginine + L-Tryptophan + 4 L-Phenylalanine + 10 L-Lysine + 4 L-Tyrosine + 7 L-Threonine + L-Cysteine + 18 L-Leucine + 2 L-Histidine + 8 L-Valine + 7 L-Proline + 8 L-Isoleucine  (cytoplasm)

7834. r_PAS_chr1-1_0341_SP_degradation
   27 H2O + 27 ATP + PAS_chr1-1_0341_sp → 27 H+ + 27 Phosphate + 4 L-Glutamate + 27 ADP + L-Methionine + 3 L-Serine + L-Aspartate + Glycine + L-Asparagine + L-Phenylalanine + 2 L-Lysine + L-Tyrosine + 2 L-Threonine + L-Leucine + L-Histidine + L-Valine + L-Isoleucine  (cytoplasm)

7835. r_PAS_chr1-1_0354_SP_degradation
   27 H2O + 27 ATP + PAS_chr1-1_0354_sp → 27 H+ + 27 Phosphate + 2 L-Glutamate + 27 ADP + 2 L-Methionine + 4 L-Serine + 2 L-Alanine + 2 L-Aspartate + Glycine + L-Arginine + L-Lysine + L-Threonine + 3 L-Leucine + L-Histidine + L-Valine  (cytoplasm)

7836. r_PAS_chr1-1_0358_SP_degradation
   27 H2O + 27 ATP + PAS_chr1-1_0358_sp → 27 H+ + 27 Phosphate + 2 L-Glutamate + 27 ADP + L-Methionine + 3 L-Serine + L-Alanine + 2 Glycine + 2 L-Asparagine + 4 L-Arginine + 2 L-Lysine + L-Threonine + L-Leucine + 2 L-Isoleucine  (cytoplasm)

7837. r_PAS_chr1-1_0391_SP_degradation
   23 H2O + 23 ATP + PAS_chr1-1_0391_sp → 23 H+ + 23 Phosphate + L-Glutamine + L-Glutamate + 23 ADP + L-Methionine + 4 L-Serine + 3 L-Alanine + 2 Glycine + 5 L-Leucine + L-Valine  (cytoplasm)

7838. r_PAS_chr1-1_0392_subunit_degradation
   621 H2O + 621 ATP + PAS_chr1-1_0392_subunit → 621 H+ + 621 Phosphate + 22 L-Glutamine + 35 L-Glutamate + 621 ADP + 13 L-Methionine + 44 L-Serine + 14 L-Alanine + 25 L-Aspartate + 27 Glycine + 15 L-Asparagine + 26 L-Arginine + 9 L-Tryptophan + 31 L-Phenylalanine + 32 L-Lysine + 9 L-Tyrosine + 27 L-Threonine + 11 L-Cysteine + 44 L-Leucine + 13 L-Histidine + 30 L-Valine + 23 L-Proline + 29 L-Isoleucine  (cytoplasm)

7839. r_PAS_chr1-1_0393_SP_degradation
   27 H2O + 27 ATP + PAS_chr1-1_0393_sp → 27 H+ + 27 Phosphate + 27 ADP + L-Methionine + 3 L-Serine + L-Alanine + 2 L-Aspartate + Glycine + 4 L-Asparagine + 2 L-Arginine + 3 L-Tyrosine + L-Threonine + L-Leucine + 2 L-Proline  (cytoplasm)

7840. r_PAS_chr1-1_0395_SP_degradation
   27 H2O + 27 ATP + PAS_chr1-1_0395_sp → 27 H+ + 27 Phosphate + 3 L-Glutamate + 27 ADP + L-Methionine + L-Serine + L-Alanine + 3 L-Aspartate + L-Asparagine + L-Arginine + L-Phenylalanine + 2 L-Threonine + 2 L-Leucine + L-Histidine + 3 L-Valine + L-Proline  (cytoplasm)

7841. r_PAS_chr1-1_0401_SP_degradation
   27 H2O + 27 ATP + PAS_chr1-1_0401_sp → 27 H+ + 27 Phosphate + L-Glutamine + 2 L-Glutamate + 27 ADP + L-Methionine + 2 L-Serine + L-Alanine + 2 L-Aspartate + 2 Glycine + L-Arginine + L-Phenylalanine + 2 L-Lysine + L-Tyrosine + L-Leucine + L-Histidine + L-Valine + L-Proline + L-Isoleucine  (cytoplasm)

7842. r_PAS_chr1-1_0411_SP_degradation
   27 H2O + 27 ATP + PAS_chr1-1_0411_sp → 27 H+ + 27 Phosphate + L-Glutamate + 27 ADP + L-Methionine + L-Serine + 2 L-Alanine + L-Aspartate + 2 Glycine + L-Asparagine + L-Phenylalanine + L-Lysine + L-Threonine + 2 L-Leucine + L-Histidine + 2 L-Valine + 2 L-Proline + 2 L-Isoleucine  (cytoplasm)

7843. r_PAS_chr1-1_0432_subunit_degradation
   517 H2O + 517 ATP + PAS_chr1-1_0432_subunit → 517 H+ + 517 Phosphate + 10 L-Glutamine + 32 L-Glutamate + 517 ADP + 8 L-Methionine + 30 L-Serine + 30 L-Alanine + 16 L-Aspartate + 35 Glycine + 22 L-Asparagine + 25 L-Arginine + 7 L-Tryptophan + 15 L-Phenylalanine + 24 L-Lysine + 16 L-Tyrosine + 25 L-Threonine + 2 L-Cysteine + 35 L-Leucine + 5 L-Histidine + 29 L-Valine + 14 L-Proline + 19 L-Isoleucine  (cytoplasm)

7844. r_PAS_chr1-1_0459_SP_degradation
   27 H2O + 27 ATP + PAS_chr1-1_0459_sp → 27 H+ + 27 Phosphate + L-Glutamate + 27 ADP + L-Methionine + L-Serine + 2 L-Alanine + 4 L-Asparagine + L-Arginine + 2 L-Lysine + L-Tyrosine + L-Leucine + L-Valine + 2 L-Proline + 4 L-Isoleucine  (cytoplasm)

7845. r_PAS_chr1-1_0475_subunit_degradation
   609 H2O + 609 ATP + PAS_chr1-1_0475_subunit → 609 H+ + 609 Phosphate + 15 L-Glutamine + 40 L-Glutamate + 609 ADP + 5 L-Methionine + 33 L-Serine + 41 L-Alanine + 16 L-Aspartate + 39 Glycine + 11 L-Asparagine + 22 L-Arginine + 6 L-Tryptophan + 20 L-Phenylalanine + 35 L-Lysine + 17 L-Tyrosine + 22 L-Threonine + 55 L-Leucine + 12 L-Histidine + 32 L-Valine + 25 L-Proline + 24 L-Isoleucine  (cytoplasm)

7846. r_PAS_chr1-1_0484_subunit_degradation
   227 H2O + 227 ATP + PAS_chr1-1_0484_subunit → 227 H+ + 227 Phosphate + 10 L-Glutamine + 14 L-Glutamate + 227 ADP + 4 L-Methionine + 12 L-Serine + 16 L-Alanine + 11 L-Aspartate + 5 Glycine + 7 L-Asparagine + 6 L-Arginine + 2 L-Tryptophan + 8 L-Phenylalanine + 19 L-Lysine + 2 L-Tyrosine + 15 L-Threonine + 19 L-Leucine + 2 L-Histidine + 12 L-Valine + 5 L-Proline + 7 L-Isoleucine  (cytoplasm)

7847. r_PAS_chr1-1_0498_SP_degradation
   27 H2O + 27 ATP + PAS_chr1-1_0498_sp → 27 H+ + 27 Phosphate + L-Glutamate + 27 ADP + L-Methionine + L-Serine + L-Tryptophan + 2 L-Phenylalanine + L-Lysine + L-Tyrosine + 6 L-Leucine + 3 L-Valine + 2 L-Proline + 2 L-Isoleucine  (cytoplasm)

7848. r_PAS_chr1-3_0024_subunit_degradation
   655 H2O + 655 ATP + PAS_chr1-3_0024_subunit → 655 H+ + 655 Phosphate + 12 L-Glutamine + 26 L-Glutamate + 655 ADP + 11 L-Methionine + 37 L-Serine + 43 L-Alanine + 29 L-Aspartate + 46 Glycine + 22 L-Asparagine + 13 L-Arginine + 4 L-Tryptophan + 23 L-Phenylalanine + 37 L-Lysine + 12 L-Tyrosine + 37 L-Threonine + 8 L-Cysteine + 45 L-Leucine + 11 L-Histidine + 40 L-Valine + 17 L-Proline + 32 L-Isoleucine  (cytoplasm)

7849. r_PAS_chr1-3_0052_subunit_degradation
   514 H2O + 514 ATP + PAS_chr1-3_0052_subunit → 514 H+ + 514 Phosphate + 11 L-Glutamine + 29 L-Glutamate + 514 ADP + 17 L-Methionine + 27 L-Serine + 27 L-Alanine + 14 L-Aspartate + 21 Glycine + 21 L-Asparagine + 24 L-Arginine + 2 L-Tryptophan + 11 L-Phenylalanine + 31 L-Lysine + 11 L-Tyrosine + 32 L-Threonine + 12 L-Cysteine + 35 L-Leucine + 10 L-Histidine + 22 L-Valine + 16 L-Proline + 24 L-Isoleucine  (cytoplasm)

7850. r_PAS_chr1-3_0070_subunit_degradation
   377 H2O + 377 ATP + PAS_chr1-3_0070_subunit → 377 H+ + 377 Phosphate + 9 L-Glutamine + 24 L-Glutamate + 377 ADP + 5 L-Methionine + 16 L-Serine + 13 L-Alanine + 18 L-Aspartate + 18 Glycine + 22 L-Asparagine + 8 L-Arginine + 5 L-Tryptophan + 15 L-Phenylalanine + 26 L-Lysine + 14 L-Tyrosine + 16 L-Threonine + L-Cysteine + 22 L-Leucine + 7 L-Histidine + 20 L-Valine + 14 L-Proline + 18 L-Isoleucine  (cytoplasm)

7851. r_PAS_chr1-3_0081_SP_degradation
   27 H2O + 27 ATP + PAS_chr1-3_0081_sp → 27 H+ + 27 Phosphate + 27 ADP + L-Methionine + L-Serine + 3 L-Alanine + L-Aspartate + Glycine + L-Asparagine + L-Tryptophan + 3 L-Phenylalanine + 2 L-Tyrosine + 2 L-Threonine + 2 L-Leucine + 3 L-Isoleucine  (cytoplasm)

7852. r_PAS_chr1-3_0083_subunit_degradation
   2867 H2O + 2867 ATP + PAS_chr1-3_0083_subunit → 2867 H+ + 2867 Phosphate + 86 L-Glutamine + 170 L-Glutamate + 2867 ADP + 43 L-Methionine + 162 L-Serine + 100 L-Alanine + 131 L-Aspartate + 98 Glycine + 131 L-Asparagine + 106 L-Arginine + 28 L-Tryptophan + 109 L-Phenylalanine + 176 L-Lysine + 94 L-Tyrosine + 117 L-Threonine + 38 L-Cysteine + 233 L-Leucine + 44 L-Histidine + 122 L-Valine + 82 L-Proline + 137 L-Isoleucine  (cytoplasm)

7853. r_PAS_chr1-3_0094_subunit_degradation
   573 H2O + 573 ATP + PAS_chr1-3_0094_subunit → 573 H+ + 573 Phosphate + 11 L-Glutamine + 40 L-Glutamate + 573 ADP + 19 L-Methionine + 26 L-Serine + 49 L-Alanine + 20 L-Aspartate + 27 Glycine + 13 L-Asparagine + 23 L-Arginine + L-Tryptophan + 15 L-Phenylalanine + 38 L-Lysine + 7 L-Tyrosine + 32 L-Threonine + 33 L-Leucine + 2 L-Histidine + 32 L-Valine + 29 L-Proline + 25 L-Isoleucine  (cytoplasm)

7854. r_PAS_chr1-3_0104_subunit_degradation
   1014 H2O + 1014 ATP + PAS_chr1-3_0104_subunit → 1014 H+ + 1014 Phosphate + 23 L-Glutamine + 42 L-Glutamate + 1014 ADP + 17 L-Methionine + 43 L-Serine + 73 L-Alanine + 49 L-Aspartate + 74 Glycine + 43 L-Asparagine + 31 L-Arginine + 10 L-Tryptophan + 25 L-Phenylalanine + 46 L-Lysine + 25 L-Tyrosine + 51 L-Threonine + 9 L-Cysteine + 64 L-Leucine + 16 L-Histidine + 49 L-Valine + 42 L-Proline + 49 L-Isoleucine  (cytoplasm)

7855. r_PAS_chr1-3_0117_SP_degradation
   27 H2O + 27 ATP + PAS_chr1-3_0117_sp → 27 H+ + 27 Phosphate + L-Glutamine + 27 ADP + L-Methionine + L-Serine + 2 L-Alanine + L-Aspartate + Glycine + L-Arginine + L-Tryptophan + L-Lysine + 4 L-Tyrosine + L-Leucine + L-Histidine + L-Valine + 2 L-Proline + 2 L-Isoleucine  (cytoplasm)

7856. r_PAS_chr1-3_0138_SP_degradation
   27 H2O + 27 ATP + PAS_chr1-3_0138_sp → 27 H+ + 27 Phosphate + L-Glutamate + 27 ADP + 2 L-Methionine + 3 L-Serine + L-Alanine + L-Asparagine + 3 L-Arginine + 2 L-Phenylalanine + L-Threonine + 4 L-Leucine + 2 L-Valine + L-Isoleucine  (cytoplasm)

7857. r_PAS_chr1-3_0153_SP_degradation
   27 H2O + 27 ATP + PAS_chr1-3_0153_sp → 27 H+ + 27 Phosphate + 5 L-Glutamate + 27 ADP + L-Methionine + 4 L-Serine + L-Alanine + 2 L-Aspartate + 3 L-Lysine + 2 L-Threonine + 2 L-Leucine + L-Isoleucine  (cytoplasm)

7858. r_PAS_chr1-3_0156_SP_degradation
   27 H2O + 27 ATP + PAS_chr1-3_0156_sp → 27 H+ + 27 Phosphate + 27 ADP + L-Methionine + 3 L-Serine + 3 L-Alanine + Glycine + 2 L-Phenylalanine + L-Lysine + 2 L-Tyrosine + L-Threonine + L-Cysteine + 3 L-Leucine + 3 L-Valine  (cytoplasm)

7859. r_PAS_chr1-3_0185_subunit_degradation
   591 H2O + 591 ATP + PAS_chr1-3_0185_subunit → 591 H+ + 591 Phosphate + 25 L-Glutamine + 42 L-Glutamate + 591 ADP + 11 L-Methionine + 25 L-Serine + 27 L-Alanine + 23 L-Aspartate + 26 Glycine + 18 L-Asparagine + 27 L-Arginine + 8 L-Tryptophan + 12 L-Phenylalanine + 43 L-Lysine + 17 L-Tyrosine + 23 L-Threonine + 3 L-Cysteine + 41 L-Leucine + 20 L-Histidine + 17 L-Valine + 14 L-Proline + 34 L-Isoleucine  (cytoplasm)

7860. r_PAS_chr1-3_0190_subunit_degradation
   184 H2O + 184 ATP + PAS_chr1-3_0190_subunit → 184 H+ + 184 Phosphate + 7 L-Glutamine + 6 L-Glutamate + 184 ADP + 3 L-Methionine + 12 L-Serine + 5 L-Alanine + 9 L-Aspartate + 5 Glycine + 7 L-Asparagine + 7 L-Arginine + 2 L-Tryptophan + 9 L-Phenylalanine + 12 L-Lysine + 5 L-Tyrosine + 9 L-Threonine + 3 L-Cysteine + 15 L-Leucine + 5 L-Histidine + 8 L-Valine + 6 L-Proline + 8 L-Isoleucine  (cytoplasm)

7861. r_PAS_chr1-3_0194_subunit_degradation
   552 H2O + 552 ATP + PAS_chr1-3_0194_subunit → 552 H+ + 552 Phosphate + 11 L-Glutamine + 9 L-Glutamate + 552 ADP + 14 L-Methionine + 41 L-Serine + 42 L-Alanine + 11 L-Aspartate + 27 Glycine + 19 L-Asparagine + 21 L-Arginine + 11 L-Tryptophan + 26 L-Phenylalanine + 23 L-Lysine + 18 L-Tyrosine + 25 L-Threonine + 7 L-Cysteine + 42 L-Leucine + 6 L-Histidine + 29 L-Valine + 23 L-Proline + 21 L-Isoleucine  (cytoplasm)

7862. r_PAS_chr1-3_0206_subunit_degradation
   741 H2O + 741 ATP + PAS_chr1-3_0206_subunit → 741 H+ + 741 Phosphate + 13 L-Glutamine + 21 L-Glutamate + 741 ADP + 19 L-Methionine + 68 L-Serine + 43 L-Alanine + 17 L-Aspartate + 47 Glycine + 13 L-Asparagine + 17 L-Arginine + 8 L-Tryptophan + 30 L-Phenylalanine + 16 L-Lysine + 26 L-Tyrosine + 41 L-Threonine + 14 L-Cysteine + 64 L-Leucine + 7 L-Histidine + 33 L-Valine + 23 L-Proline + 51 L-Isoleucine  (cytoplasm)

7863. r_PAS_chr1-3_0210_subunit_degradation
   182 H2O + 182 ATP + PAS_chr1-3_0210_subunit → 182 H+ + 182 Phosphate + 5 L-Glutamine + 8 L-Glutamate + 182 ADP + 4 L-Methionine + 8 L-Serine + 5 L-Alanine + 8 L-Aspartate + 9 Glycine + 7 L-Asparagine + 9 L-Arginine + 5 L-Tryptophan + 6 L-Phenylalanine + 12 L-Lysine + 9 L-Tyrosine + 10 L-Threonine + L-Cysteine + 7 L-Leucine + 3 L-Histidine + 11 L-Valine + 11 L-Proline + 3 L-Isoleucine  (cytoplasm)

7864. r_PAS_chr1-3_0212_SP_degradation
   27 H2O + 27 ATP + PAS_chr1-3_0212_sp → 27 H+ + 27 Phosphate + L-Glutamate + 27 ADP + L-Methionine + 2 L-Serine + Glycine + 2 L-Phenylalanine + 2 L-Threonine + 4 L-Leucine + L-Histidine + 4 L-Valine + L-Proline + 2 L-Isoleucine  (cytoplasm)

7865. r_PAS_chr1-3_0218_SP_degradation
   27 H2O + 27 ATP + PAS_chr1-3_0218_sp → 27 H+ + 27 Phosphate + L-Glutamate + 27 ADP + L-Methionine + 2 L-Alanine + L-Tryptophan + L-Phenylalanine + 2 L-Lysine + L-Tyrosine + L-Threonine + L-Cysteine + 5 L-Leucine + L-Histidine + L-Valine + 3 L-Isoleucine  (cytoplasm)

7866. r_PAS_chr1-3_0220_subunit_degradation
   505 H2O + 505 ATP + PAS_chr1-3_0220_subunit → 505 H+ + 505 Phosphate + 11 L-Glutamine + 23 L-Glutamate + 505 ADP + 10 L-Methionine + 29 L-Serine + 22 L-Alanine + 21 L-Aspartate + 19 Glycine + 25 L-Asparagine + 14 L-Arginine + L-Tryptophan + 11 L-Phenylalanine + 32 L-Lysine + 22 L-Tyrosine + 21 L-Threonine + 8 L-Cysteine + 40 L-Leucine + 9 L-Histidine + 26 L-Valine + 20 L-Proline + 26 L-Isoleucine  (cytoplasm)

7867. r_PAS_chr1-3_0226_SP_degradation
   24 H2O + 24 ATP + PAS_chr1-3_0226_sp → 24 H+ + 24 Phosphate + 24 ADP + 2 L-Methionine + 4 L-Serine + L-Alanine + Glycine + L-Phenylalanine + L-Lysine + 2 L-Cysteine + 5 L-Leucine + L-Valine + L-Isoleucine  (cytoplasm)

7868. r_PAS_chr1-3_0238_subunit_degradation
   638 H2O + 638 ATP + PAS_chr1-3_0238_subunit → 638 H+ + 638 Phosphate + 19 L-Glutamine + 18 L-Glutamate + 638 ADP + 9 L-Methionine + 41 L-Serine + 14 L-Alanine + 30 L-Aspartate + 19 Glycine + 36 L-Asparagine + 19 L-Arginine + 7 L-Tryptophan + 22 L-Phenylalanine + 40 L-Lysine + 30 L-Tyrosine + 37 L-Threonine + 5 L-Cysteine + 62 L-Leucine + 12 L-Histidine + 25 L-Valine + 23 L-Proline + 24 L-Isoleucine  (cytoplasm)

7869. r_PAS_chr1-3_0244_subunit_degradation
   631 H2O + 631 ATP + PAS_chr1-3_0244_subunit → 631 H+ + 631 Phosphate + 13 L-Glutamine + 34 L-Glutamate + 631 ADP + 14 L-Methionine + 33 L-Serine + 31 L-Alanine + 38 L-Aspartate + 38 Glycine + 16 L-Asparagine + 30 L-Arginine + 3 L-Tryptophan + 20 L-Phenylalanine + 40 L-Lysine + 18 L-Tyrosine + 21 L-Threonine + 5 L-Cysteine + 43 L-Leucine + 4 L-Histidine + 43 L-Valine + 12 L-Proline + 31 L-Isoleucine  (cytoplasm)

7870. r_PAS_chr1-3_0248_SP_degradation
   23 H2O + 23 ATP + PAS_chr1-3_0248_sp → 23 H+ + 23 Phosphate + 23 ADP + L-Methionine + 2 L-Serine + L-Alanine + Glycine + L-Lysine + 3 L-Threonine + L-Cysteine + 4 L-Leucine + 2 L-Valine + 2 L-Isoleucine  (cytoplasm)

7871. r_PAS_chr1-3_0250_subunit_degradation
   461 H2O + 461 ATP + PAS_chr1-3_0250_subunit → 461 H+ + 461 Phosphate + 15 L-Glutamine + 16 L-Glutamate + 461 ADP + 7 L-Methionine + 22 L-Serine + 30 L-Alanine + 11 L-Aspartate + 30 Glycine + 10 L-Asparagine + 28 L-Arginine + L-Tryptophan + 26 L-Phenylalanine + 17 L-Lysine + 17 L-Tyrosine + 17 L-Threonine + L-Cysteine + 35 L-Leucine + 7 L-Histidine + 29 L-Valine + 15 L-Proline + 22 L-Isoleucine  (cytoplasm)

7872. r_PAS_chr1-3_0251_SP_degradation
   27 H2O + 27 ATP + PAS_chr1-3_0251_sp → 27 H+ + 27 Phosphate + 27 ADP + L-Methionine + L-Serine + 2 L-Alanine + L-Aspartate + Glycine + 2 L-Asparagine + 2 L-Arginine + L-Lysine + 4 L-Tyrosine + 2 L-Leucine + L-Histidine + 3 L-Proline  (cytoplasm)

7873. r_PAS_chr1-3_0269_subunit_degradation
   614 H2O + 614 ATP + PAS_chr1-3_0269_subunit → 614 H+ + 614 Phosphate + 19 L-Glutamine + 26 L-Glutamate + 614 ADP + 17 L-Methionine + 24 L-Serine + 31 L-Alanine + 26 L-Aspartate + 31 Glycine + 29 L-Asparagine + 25 L-Arginine + 2 L-Tryptophan + 10 L-Phenylalanine + 36 L-Lysine + 21 L-Tyrosine + 26 L-Threonine + 4 L-Cysteine + 47 L-Leucine + 11 L-Histidine + 39 L-Valine + 19 L-Proline + 31 L-Isoleucine  (cytoplasm)

7874. r_PAS_chr1-3_0271_subunit_degradation
   569 H2O + 569 ATP + PAS_chr1-3_0271_subunit → 569 H+ + 569 Phosphate + 21 L-Glutamine + 27 L-Glutamate + 569 ADP + 14 L-Methionine + 26 L-Serine + 21 L-Alanine + 25 L-Aspartate + 26 Glycine + 22 L-Asparagine + 27 L-Arginine + 4 L-Tryptophan + 18 L-Phenylalanine + 32 L-Lysine + 16 L-Tyrosine + 15 L-Threonine + 8 L-Cysteine + 45 L-Leucine + 13 L-Histidine + 24 L-Valine + 25 L-Proline + 30 L-Isoleucine  (cytoplasm)

7875. r_PAS_chr1-3_0273_SP_degradation
   27 H2O + 27 ATP + PAS_chr1-3_0273_sp → 27 H+ + 27 Phosphate + 27 ADP + L-Methionine + 2 L-Serine + 5 L-Alanine + L-Aspartate + L-Arginine + L-Threonine + L-Cysteine + 4 L-Leucine + L-Histidine + 2 L-Valine + L-Proline + L-Isoleucine  (cytoplasm)

7876. r_PAS_chr1-4_0017_SP_degradation
   27 H2O + 27 ATP + PAS_chr1-4_0017_sp → 27 H+ + 27 Phosphate + L-Glutamine + L-Glutamate + 27 ADP + 2 L-Methionine + Glycine + L-Asparagine + 3 L-Phenylalanine + L-Tyrosine + 4 L-Threonine + L-Cysteine + 3 L-Leucine + 2 L-Valine + L-Proline  (cytoplasm)

7877. r_PAS_chr1-4_0019_subunit_degradation
   711 H2O + 711 ATP + PAS_chr1-4_0019_subunit → 711 H+ + 711 Phosphate + 24 L-Glutamine + 27 L-Glutamate + 711 ADP + 10 L-Methionine + 60 L-Serine + 25 L-Alanine + 21 L-Aspartate + 32 Glycine + 28 L-Asparagine + 38 L-Arginine + 6 L-Tryptophan + 31 L-Phenylalanine + 39 L-Lysine + 25 L-Tyrosine + 23 L-Threonine + 3 L-Cysteine + 45 L-Leucine + 12 L-Histidine + 35 L-Valine + 28 L-Proline + 36 L-Isoleucine  (cytoplasm)

7878. r_PAS_chr1-4_0039_subunit_degradation
   144 H2O + 144 ATP + PAS_chr1-4_0039_subunit → 144 H+ + 144 Phosphate + 9 L-Glutamate + 144 ADP + 2 L-Methionine + 9 L-Serine + 9 L-Alanine + 6 L-Aspartate + 2 Glycine + 6 L-Asparagine + 10 L-Arginine + L-Tryptophan + 5 L-Phenylalanine + 10 L-Lysine + 4 L-Tyrosine + 3 L-Threonine + L-Cysteine + 5 L-Leucine + 3 L-Histidine + 7 L-Valine + 10 L-Proline + 10 L-Isoleucine  (cytoplasm)

7879. r_PAS_chr1-4_0050_SP_degradation
   27 H2O + 27 ATP + PAS_chr1-4_0050_sp → 27 H+ + 27 Phosphate + 27 ADP + 2 L-Methionine + 3 L-Serine + L-Alanine + Glycine + L-Arginine + 3 L-Phenylalanine + 2 L-Lysine + 2 L-Threonine + 3 L-Leucine + 3 L-Isoleucine  (cytoplasm)

7880. r_PAS_chr1-4_0058_subunit_degradation
   890 H2O + 890 ATP + PAS_chr1-4_0058_subunit → 890 H+ + 890 Phosphate + 18 L-Glutamine + 52 L-Glutamate + 890 ADP + 17 L-Methionine + 52 L-Serine + 34 L-Alanine + 35 L-Aspartate + 56 Glycine + 26 L-Asparagine + 30 L-Arginine + 5 L-Tryptophan + 29 L-Phenylalanine + 50 L-Lysine + 35 L-Tyrosine + 33 L-Threonine + 8 L-Cysteine + 62 L-Leucine + 20 L-Histidine + 51 L-Valine + 35 L-Proline + 38 L-Isoleucine  (cytoplasm)

7881. r_PAS_chr1-4_0071_subunit_degradation
   289 H2O + 289 ATP + PAS_chr1-4_0071_subunit → 289 H+ + 289 Phosphate + 10 L-Glutamine + 16 L-Glutamate + 289 ADP + 2 L-Methionine + 22 L-Serine + 15 L-Alanine + 8 L-Aspartate + 14 Glycine + 15 L-Asparagine + 7 L-Arginine + 6 L-Tryptophan + 9 L-Phenylalanine + 18 L-Lysine + 9 L-Tyrosine + 10 L-Threonine + 21 L-Leucine + 7 L-Histidine + 15 L-Valine + 9 L-Proline + 11 L-Isoleucine  (cytoplasm)

7882. r_PAS_chr1-4_0090_SP_degradation
   27 H2O + 27 ATP + PAS_chr1-4_0090_sp → 27 H+ + 27 Phosphate + L-Glutamate + 27 ADP + L-Methionine + 7 L-Serine + 4 L-Aspartate + 2 Glycine + L-Asparagine + L-Phenylalanine + L-Lysine + L-Leucine + 2 L-Isoleucine  (cytoplasm)

7883. r_PAS_chr1-4_0093_SP_degradation
   27 H2O + 27 ATP + PAS_chr1-4_0093_sp → 27 H+ + 27 Phosphate + 2 L-Glutamate + 27 ADP + L-Methionine + 4 L-Serine + L-Aspartate + Glycine + L-Asparagine + L-Phenylalanine + 6 L-Lysine + 2 L-Tyrosine + L-Leucine + L-Valine  (cytoplasm)

7884. r_PAS_chr1-4_0104_subunit_degradation
   586 H2O + 586 ATP + PAS_chr1-4_0104_subunit → 586 H+ + 586 Phosphate + 23 L-Glutamine + 29 L-Glutamate + 586 ADP + 9 L-Methionine + 41 L-Serine + 25 L-Alanine + 23 L-Aspartate + 17 Glycine + 37 L-Asparagine + 25 L-Arginine + 2 L-Tryptophan + 21 L-Phenylalanine + 28 L-Lysine + 17 L-Tyrosine + 21 L-Threonine + 9 L-Cysteine + 50 L-Leucine + 6 L-Histidine + 25 L-Valine + 18 L-Proline + 26 L-Isoleucine  (cytoplasm)

7885. r_PAS_chr1-4_0124_subunit_degradation
   559 H2O + 559 ATP + PAS_chr1-4_0124_subunit → 559 H+ + 559 Phosphate + 13 L-Glutamine + 16 L-Glutamate + 559 ADP + 8 L-Methionine + 46 L-Serine + 13 L-Alanine + 21 L-Aspartate + 29 Glycine + 20 L-Asparagine + 18 L-Arginine + 4 L-Tryptophan + 16 L-Phenylalanine + 26 L-Lysine + 8 L-Tyrosine + 32 L-Threonine + 6 L-Cysteine + 41 L-Leucine + 20 L-Histidine + 33 L-Valine + 25 L-Proline + 36 L-Isoleucine  (cytoplasm)

7886. r_PAS_chr1-4_0149_SP_degradation
   36 H2O + 36 ATP + PAS_chr1-4_0149_sp → 36 H+ + 36 Phosphate + L-Glutamine + L-Glutamate + 36 ADP + L-Methionine + 4 L-Serine + L-Alanine + L-Aspartate + Glycine + L-Asparagine + L-Tryptophan + 3 L-Threonine + L-Cysteine + 3 L-Leucine + L-Histidine + 2 L-Valine + 6 L-Isoleucine  (cytoplasm)

7887. r_PAS_chr1-4_0187_SP_degradation
   27 H2O + 27 ATP + PAS_chr1-4_0187_sp → 27 H+ + 27 Phosphate + 3 L-Glutamine + 27 ADP + 2 L-Methionine + L-Serine + 2 L-Alanine + 2 L-Asparagine + L-Arginine + L-Phenylalanine + L-Threonine + 5 L-Leucine + 2 L-Valine + L-Isoleucine  (cytoplasm)

7888. r_PAS_chr1-4_0207_subunit_degradation
   211 H2O + 211 ATP + PAS_chr1-4_0207_subunit → 211 H+ + 211 Phosphate + 12 L-Glutamine + 17 L-Glutamate + 211 ADP + 6 L-Methionine + 12 L-Serine + 13 L-Alanine + 8 L-Aspartate + 8 Glycine + 4 L-Asparagine + 9 L-Arginine + L-Tryptophan + 7 L-Phenylalanine + 9 L-Lysine + 4 L-Tyrosine + 9 L-Threonine + 2 L-Cysteine + 13 L-Leucine + L-Histidine + 10 L-Valine + 11 L-Proline + 8 L-Isoleucine  (cytoplasm)

7889. r_PAS_chr1-4_0212_subunit_degradation
   661 H2O + 661 ATP + PAS_chr1-4_0212_subunit → 661 H+ + 661 Phosphate + 19 L-Glutamine + 47 L-Glutamate + 661 ADP + 16 L-Methionine + 28 L-Serine + 32 L-Alanine + 29 L-Aspartate + 31 Glycine + 31 L-Asparagine + 33 L-Arginine + 5 L-Tryptophan + 23 L-Phenylalanine + 43 L-Lysine + 14 L-Tyrosine + 25 L-Threonine + 5 L-Cysteine + 30 L-Leucine + 11 L-Histidine + 24 L-Valine + 29 L-Proline + 35 L-Isoleucine  (cytoplasm)

7890. r_PAS_chr1-4_0215_subunit_degradation
   767 H2O + 767 ATP + PAS_chr1-4_0215_subunit → 767 H+ + 767 Phosphate + 18 L-Glutamine + 33 L-Glutamate + 767 ADP + 12 L-Methionine + 47 L-Serine + 25 L-Alanine + 40 L-Aspartate + 25 Glycine + 39 L-Asparagine + 31 L-Arginine + 5 L-Tryptophan + 22 L-Phenylalanine + 52 L-Lysine + 23 L-Tyrosine + 33 L-Threonine + 5 L-Cysteine + 71 L-Leucine + 9 L-Histidine + 36 L-Valine + 21 L-Proline + 44 L-Isoleucine  (cytoplasm)

7891. r_PAS_chr1-4_0233_SP_degradation
   27 H2O + 27 ATP + PAS_chr1-4_0233_sp → 27 H+ + 27 Phosphate + L-Glutamine + 27 ADP + L-Methionine + 2 L-Serine + L-Alanine + 4 L-Aspartate + 5 L-Asparagine + L-Arginine + L-Tryptophan + L-Phenylalanine + L-Lysine + 2 L-Leucine + L-Proline  (cytoplasm)

7892. r_PAS_chr1-4_0243_subunit_degradation
   721 H2O + 721 ATP + PAS_chr1-4_0243_subunit → 721 H+ + 721 Phosphate + 15 L-Glutamine + 32 L-Glutamate + 721 ADP + 11 L-Methionine + 37 L-Serine + 55 L-Alanine + 32 L-Aspartate + 38 Glycine + 21 L-Asparagine + 34 L-Arginine + L-Tryptophan + 28 L-Phenylalanine + 31 L-Lysine + 17 L-Tyrosine + 26 L-Threonine + 3 L-Cysteine + 50 L-Leucine + 16 L-Histidine + 49 L-Valine + 27 L-Proline + 33 L-Isoleucine  (cytoplasm)

7893. r_PAS_chr1-4_0247_subunit_degradation
   475 H2O + 475 ATP + PAS_chr1-4_0247_subunit → 475 H+ + 475 Phosphate + 5 L-Glutamine + 28 L-Glutamate + 475 ADP + 9 L-Methionine + 19 L-Serine + 24 L-Alanine + 19 L-Aspartate + 27 Glycine + 19 L-Asparagine + 27 L-Arginine + 4 L-Tryptophan + 12 L-Phenylalanine + 27 L-Lysine + 4 L-Tyrosine + 21 L-Threonine + 7 L-Cysteine + 35 L-Leucine + 7 L-Histidine + 31 L-Valine + 21 L-Proline + 21 L-Isoleucine  (cytoplasm)

7894. r_PAS_chr1-4_0254_subunit_degradation
   492 H2O + 492 ATP + PAS_chr1-4_0254_subunit → 492 H+ + 492 Phosphate + 21 L-Glutamine + 40 L-Glutamate + 492 ADP + 5 L-Methionine + 36 L-Serine + 26 L-Alanine + 21 L-Aspartate + 21 Glycine + 11 L-Asparagine + 10 L-Arginine + L-Tryptophan + 11 L-Phenylalanine + 40 L-Lysine + 6 L-Tyrosine + 17 L-Threonine + L-Cysteine + 43 L-Leucine + 4 L-Histidine + 20 L-Valine + 25 L-Proline + 21 L-Isoleucine  (cytoplasm)

7895. r_PAS_chr1-4_0274_SP_degradation
   27 H2O + 27 ATP + PAS_chr1-4_0274_sp → 27 H+ + 27 Phosphate + L-Glutamate + 27 ADP + 2 L-Methionine + 3 L-Alanine + 3 Glycine + 3 L-Phenylalanine + L-Tyrosine + L-Cysteine + 2 L-Leucine + 2 L-Proline + 3 L-Isoleucine  (cytoplasm)

7896. r_PAS_chr1-4_0287_subunit_degradation
   938 H2O + 938 ATP + PAS_chr1-4_0287_subunit → 938 H+ + 938 Phosphate + 41 L-Glutamine + 70 L-Glutamate + 938 ADP + 13 L-Methionine + 56 L-Serine + 40 L-Alanine + 41 L-Aspartate + 34 Glycine + 43 L-Asparagine + 44 L-Arginine + 10 L-Tryptophan + 18 L-Phenylalanine + 78 L-Lysine + 27 L-Tyrosine + 30 L-Threonine + 17 L-Cysteine + 50 L-Leucine + 11 L-Histidine + 35 L-Valine + 22 L-Proline + 43 L-Isoleucine  (cytoplasm)

7897. r_PAS_chr1-4_0299_subunit_degradation
   739 H2O + 739 ATP + PAS_chr1-4_0299_subunit → 739 H+ + 739 Phosphate + 18 L-Glutamine + 31 L-Glutamate + 739 ADP + 6 L-Methionine + 42 L-Serine + 43 L-Alanine + 28 L-Aspartate + 39 Glycine + 16 L-Asparagine + 31 L-Arginine + 8 L-Tryptophan + 18 L-Phenylalanine + 35 L-Lysine + 21 L-Tyrosine + 48 L-Threonine + 3 L-Cysteine + 56 L-Leucine + 9 L-Histidine + 47 L-Valine + 35 L-Proline + 36 L-Isoleucine  (cytoplasm)

7898. r_PAS_chr1-4_0304_subunit_degradation
   522 H2O + 522 ATP + PAS_chr1-4_0304_subunit → 522 H+ + 522 Phosphate + 10 L-Glutamine + 23 L-Glutamate + 522 ADP + 4 L-Methionine + 26 L-Serine + 56 L-Alanine + 19 L-Aspartate + 40 Glycine + 20 L-Asparagine + 11 L-Arginine + L-Tryptophan + 13 L-Phenylalanine + 27 L-Lysine + 7 L-Tyrosine + 18 L-Threonine + 5 L-Cysteine + 33 L-Leucine + 8 L-Histidine + 36 L-Valine + 18 L-Proline + 28 L-Isoleucine  (cytoplasm)

7899. r_PAS_chr1-4_0313_subunit_degradation
   120 H2O + 120 ATP + PAS_chr1-4_0313_subunit → 120 H+ + 120 Phosphate + 3 L-Glutamine + 5 L-Glutamate + 120 ADP + 3 L-Methionine + 5 L-Serine + 8 L-Alanine + L-Aspartate + 9 Glycine + 5 L-Asparagine + 6 L-Arginine + 5 L-Tryptophan + 2 L-Phenylalanine + 5 L-Lysine + 7 L-Tyrosine + 5 L-Threonine + 4 L-Leucine + L-Histidine + 8 L-Valine + 5 L-Proline + 7 L-Isoleucine  (cytoplasm)

7900. r_PAS_chr1-4_0324_subunit_degradation
   1514 H2O + 1514 ATP + PAS_chr1-4_0324_subunit → 1514 H+ + 1514 Phosphate + 46 L-Glutamine + 64 L-Glutamate + 1514 ADP + 34 L-Methionine + 73 L-Serine + 54 L-Alanine + 74 L-Aspartate + 94 Glycine + 59 L-Asparagine + 68 L-Arginine + 10 L-Tryptophan + 48 L-Phenylalanine + 69 L-Lysine + 43 L-Tyrosine + 69 L-Threonine + 18 L-Cysteine + 101 L-Leucine + 28 L-Histidine + 84 L-Valine + 60 L-Proline + 70 L-Isoleucine  (cytoplasm)

7901. r_PAS_chr1-4_0325_SP_degradation
   27 H2O + 27 ATP + PAS_chr1-4_0325_sp → 27 H+ + 27 Phosphate + 4 L-Glutamate + 27 ADP + L-Methionine + 3 L-Serine + 2 L-Alanine + Glycine + 3 L-Asparagine + L-Phenylalanine + 2 L-Threonine + L-Leucine + 3 L-Proline  (cytoplasm)

7902. r_PAS_chr1-4_0359_subunit_degradation
   146 H2O + 146 ATP + PAS_chr1-4_0359_subunit → 146 H+ + 146 Phosphate + 5 L-Glutamine + 10 L-Glutamate + 146 ADP + 4 L-Methionine + 7 L-Serine + 2 L-Alanine + 10 L-Aspartate + 3 Glycine + 9 L-Asparagine + 8 L-Arginine + 4 L-Phenylalanine + 7 L-Lysine + 5 L-Tyrosine + 8 L-Threonine + 7 L-Cysteine + 9 L-Leucine + 2 L-Histidine + 5 L-Valine + 5 L-Proline + 4 L-Isoleucine  (cytoplasm)

7903. r_PAS_chr1-4_0371_subunit_degradation
   174 H2O + 174 ATP + PAS_chr1-4_0371_subunit → 174 H+ + 174 Phosphate + 5 L-Glutamine + 19 L-Glutamate + 174 ADP + 3 L-Methionine + 4 L-Serine + 9 L-Alanine + 5 L-Aspartate + 6 Glycine + 6 L-Asparagine + 5 L-Arginine + 3 L-Tryptophan + 4 L-Phenylalanine + 14 L-Lysine + 5 L-Tyrosine + 9 L-Threonine + 15 L-Leucine + L-Histidine + 5 L-Valine + 6 L-Proline + 11 L-Isoleucine  (cytoplasm)

7904. r_PAS_chr1-4_0381_SP_degradation
   27 H2O + 27 ATP + PAS_chr1-4_0381_sp → 27 H+ + 27 Phosphate + L-Glutamine + 2 L-Glutamate + 27 ADP + L-Methionine + 7 L-Serine + L-Alanine + L-Aspartate + Glycine + 2 L-Asparagine + L-Arginine + L-Tyrosine + L-Proline + 2 L-Isoleucine  (cytoplasm)

7905. r_PAS_chr1-4_0394_SP_degradation
   27 H2O + 27 ATP + PAS_chr1-4_0394_sp → 27 H+ + 27 Phosphate + 2 L-Glutamate + 27 ADP + L-Methionine + 4 L-Serine + L-Aspartate + 4 Glycine + L-Asparagine + 2 L-Tyrosine + 2 L-Threonine + 2 L-Leucine + 2 L-Proline  (cytoplasm)

7906. r_PAS_chr1-4_0420_subunit_degradation
   382 H2O + 382 ATP + PAS_chr1-4_0420_subunit → 382 H+ + 382 Phosphate + 18 L-Glutamine + 12 L-Glutamate + 382 ADP + 4 L-Methionine + 16 L-Serine + 27 L-Alanine + 8 L-Aspartate + 31 Glycine + 7 L-Asparagine + 15 L-Arginine + 7 L-Tryptophan + 14 L-Phenylalanine + 15 L-Lysine + 11 L-Tyrosine + 22 L-Threonine + 2 L-Cysteine + 35 L-Leucine + 5 L-Histidine + 20 L-Valine + 11 L-Proline + 15 L-Isoleucine  (cytoplasm)

7907. r_PAS_chr1-4_0421_subunit_degradation
   578 H2O + 578 ATP + PAS_chr1-4_0421_subunit → 578 H+ + 578 Phosphate + 17 L-Glutamine + 24 L-Glutamate + 578 ADP + 8 L-Methionine + 31 L-Serine + 37 L-Alanine + 34 L-Aspartate + 27 Glycine + 24 L-Asparagine + 20 L-Arginine + L-Tryptophan + 20 L-Phenylalanine + 27 L-Lysine + 10 L-Tyrosine + 28 L-Threonine + 9 L-Cysteine + 32 L-Leucine + 13 L-Histidine + 32 L-Valine + 16 L-Proline + 36 L-Isoleucine  (cytoplasm)

7908. r_PAS_chr1-4_0423_subunit_degradation
   474 H2O + 474 ATP + PAS_chr1-4_0423_subunit → 474 H+ + 474 Phosphate + 11 L-Glutamine + 23 L-Glutamate + 474 ADP + 11 L-Methionine + 40 L-Serine + 27 L-Alanine + 11 L-Aspartate + 28 Glycine + 13 L-Asparagine + 21 L-Arginine + 6 L-Tryptophan + 15 L-Phenylalanine + 24 L-Lysine + 13 L-Tyrosine + 20 L-Threonine + 3 L-Cysteine + 34 L-Leucine + 5 L-Histidine + 22 L-Valine + 13 L-Proline + 26 L-Isoleucine  (cytoplasm)

7909. r_PAS_chr1-4_0425_subunit_degradation
   542 H2O + 542 ATP + PAS_chr1-4_0425_subunit → 542 H+ + 542 Phosphate + 10 L-Glutamine + 30 L-Glutamate + 542 ADP + 10 L-Methionine + 26 L-Serine + 32 L-Alanine + 25 L-Aspartate + 25 Glycine + 20 L-Asparagine + 27 L-Arginine + 4 L-Tryptophan + 12 L-Phenylalanine + 37 L-Lysine + 7 L-Tyrosine + 30 L-Threonine + 9 L-Cysteine + 45 L-Leucine + 9 L-Histidine + 25 L-Valine + 22 L-Proline + 13 L-Isoleucine  (cytoplasm)

7910. r_PAS_chr1-4_0426_SP_degradation
   26 H2O + 26 ATP + PAS_chr1-4_0426_sp → 26 H+ + 26 Phosphate + L-Glutamine + 26 ADP + L-Methionine + 3 L-Serine + 4 L-Alanine + L-Asparagine + L-Phenylalanine + L-Lysine + L-Threonine + 2 L-Leucine + 2 L-Valine + 3 L-Isoleucine  (cytoplasm)

7911. r_PAS_chr1-4_0441_SP_degradation
   24 H2O + 24 ATP + PAS_chr1-4_0441_sp → 24 H+ + 24 Phosphate + L-Glutamine + 24 ADP + L-Methionine + L-Serine + 2 L-Asparagine + 2 L-Arginine + 5 L-Leucine + 3 L-Valine + 2 L-Proline + 2 L-Isoleucine  (cytoplasm)

7912. r_PAS_chr1-4_0445_subunit_degradation
   209 H2O + 209 ATP + PAS_chr1-4_0445_subunit → 209 H+ + 209 Phosphate + 5 L-Glutamine + 16 L-Glutamate + 209 ADP + 3 L-Methionine + 17 L-Serine + 24 L-Alanine + 6 L-Aspartate + 8 Glycine + 7 L-Asparagine + 5 L-Arginine + 4 L-Phenylalanine + 10 L-Lysine + 2 L-Tyrosine + 6 L-Threonine + 15 L-Leucine + 2 L-Histidine + 16 L-Valine + 5 L-Proline + 11 L-Isoleucine  (cytoplasm)

7913. r_PAS_chr1-4_0448_SP_degradation
   27 H2O + 27 ATP + PAS_chr1-4_0448_sp → 27 H+ + 27 Phosphate + L-Glutamine + 27 ADP + L-Methionine + L-Serine + 2 L-Alanine + 2 Glycine + L-Phenylalanine + L-Lysine + 4 L-Threonine + 4 L-Leucine + 4 L-Valine  (cytoplasm)